AGORA2 Escherichia coli 10 0821: genome-scale metabolic model of Escherichia coli 10 0821 (version 2.01)
AGORA2 reconstructs the metabolism of human-associated microbes: drafts from KBase/ModelSEED refined with the DEMETER pipeline (Heinken et al. 2023, PMID 36658342).

The model has 3579 reactions, 3125 metabolites and 1381 genes. Metabolites by compartment: cytosol 2015, extracellular space 555, periplasm 555.

Subsystems (reactions, genes):
- Transport, periplasmatic: 1140, 0
- Exchange/demand reaction: 576, 117
- Glycerophospholipid metabolism: 205, 77
- Drug metabolism: 184, 5
- Fatty acid synthesis: 131, 13
- Nucleotide interconversion: 86, 72
- Arginine and proline metabolism: 45, 73
- Cell wall biosynthesis: 39, 37
- Reactions with no subsystem: 39, 21
- Glycolysis/gluconeogenesis: 38, 62
- Xenobiotics metabolism: 36, 39
- Pyruvate metabolism: 35, 67
- Phenylalanine metabolism: 33, 36
- Fructose and mannose metabolism: 33, 55
- Valine, leucine, and isoleucine metabolism: 32, 37
- Methionine and cysteine metabolism: 30, 41
- Lipopolysaccharide biosynthesis: 30, 34
- Folate metabolism: 29, 32
- Ubiquinone and other terpenoid-quinone biosynthesis: 28, 18
- Pentose phosphate pathway: 27, 34
- Pentose and glucuronate interconversions: 27, 44
- Starch and sucrose metabolism: 27, 28
- Citric acid cycle: 24, 36
- Flavonoid, isoflavonoid, and polyphenol metabolism: 24, 21
- Pyrimidine synthesis: 23, 22
- Lysine metabolism: 21, 23
- Fatty acid oxidation: 21, 23
- Vitamin B12 metabolism: 21, 16
- Glycine, serine, alanine, and threonine metabolism: 21, 32
- NAD metabolism: 20, 26
- Terpenoid backbone biosynthesis: 20, 17
- Biotin metabolism: 19, 13
- Propanoate metabolism: 18, 31
- Tryptophan metabolism: 18, 27
- Aminosugar metabolism: 18, 30
- Peptide metabolism: 18, 11
- Histidine metabolism: 17, 21
- Pyrimidine catabolism: 16, 18
- Glyoxylate and dicarboxylate metabolism: 16, 37
- Purine catabolism: 16, 21
- Miscellaneous: 16, 31
- Vitamin B6 metabolism: 15, 22
- Vitamin B2 metabolism: 15, 20
- Thiamine metabolism: 15, 22
- Galactose metabolism: 15, 21
- Alanine and aspartate metabolism: 14, 19
- CoA synthesis: 13, 12
- Purine synthesis: 13, 13
- Glutathione metabolism: 12, 24
- Glutamate metabolism: 12, 25
- Sulfur metabolism: 12, 21
- Sphingolipid metabolism: 12, 7
- Inositol phosphate metabolism: 11, 10
- Tyrosine metabolism: 9, 15
- Urea cycle: 9, 19
- Heme synthesis: 9, 11
- Ascorbate and aldarate metabolism: 8, 12
- Butanoate metabolism: 8, 7
- Beta-alanine metabolism: 8, 18
- N-glycan degradation: 8, 9
- Nitrogen metabolism: 7, 6
- Bile acid metabolism: 6, 2
- Plant polysaccharide degradation: 6, 5
- Nucleotide sugar metabolism: 6, 11
- Others: 6, 8
- Methane metabolism: 5, 6
- O-glycan degradation: 5, 3
- Naphthalene degradation: 5, 3
- Unassigned: 5, 9
- Aminobenzoate degradation: 4, 7
- Nucleotide salvage pathway: 4, 6
- Phenylpropanoid biosynthesis: 4, 2
- Cholesterol metabolism: 4, 5
- Squalene and cholesterol synthesis: 4, 7
- Geraniol degradation: 4, 8
- Vitamin A metabolism: 4, 9
- Fluorobenzoate degradation: 3, 1
- Benzoate degradation: 3, 2
- Tetrahydrobiopterin metabolism: 3, 2
- Primary amine metabolism: 3, 4
- Fatty acid biosynthesis: 3, 2
- Taurine and hypotaurine metabolism: 3, 7
- ROS detoxification: 3, 11
- Polycyclic aromatic hydrocarbon degradation: 2, 1
- Zeatin biosynthesis: 2, 2
- Toluene degradation: 2, 3
- Atrazine degradation: 2, 2
- Oxidative phosphorylation: 2, 3
- Steroid metabolism: 2, 4
- Biosynthesis of siderophore group nonribosomal peptides: 2, 3
- Polyketide sugar unit biosynthesis: 2, 2
- Diterpenoid biosynthesis: 2, 1
- tRNA Charging: 2, 3
- Bile acid synthesis: 2, 7
- Histone phosphorylation: 2, 5
- Limonene and pinene degradation: 2, 2
- CoA catabolism: 2, 3
- Isoquinoline alkaloid biosynthesis: 2, 3
- Selenoamino acid metabolism: 2, 4
- Carbon fixation pathways in prokaryotes: 1, 4
- Glycine, serine and threonine metabolism: 1, 1
- Transport, extracellular: 1, 0
- C5-branched dibasic acid metabolism: 1, 2
- Nicotine degradation: 1, 1
- Heparan sulfate degradation: 1, 2
- Glycosphingolipid metabolism: 1, 2
- Arachidonic acid metabolism: 1, 2
- D-Arginine and D-ornithine metabolism: 1, 2
- Cyanoamino acid metabolism: 1, 2
- Lipoate metabolism: 1, 1
- Carbon fixation in photosynthetic organisms: 1, 1